# Metabolic pathways - Modestobacter italicus (part 1 of 8)
KEGG pathway mmar01100
Organism: Modestobacter italicus (Prokaryotes > Bacteria > Actinomycetota > Modestobacter)
Derived from the reference map by orthology, which does not show that the pathway is active here.
Class: Pathway map

Citrate cycle (TCA cycle, Krebs cycle) (module M00009, complete in this genome):
1) Acetyl-CoA + Oxaloacetate <=> Citrate. Citrate + CoA <=> Acetyl-CoA + H2O + Oxaloacetate (R00351, EC 2.3.3.1). Catalysed by citrate synthase: citA (MODMU_0879), gltA (MODMU_1051), citA (MODMU_3385).
2) Citrate <=> Isocitrate. Citrate <=> cis-Aconitate + H2O (R01325, EC 4.2.1.3). Catalysed by aconitate hydratase: acnA (MODMU_3591). Then: Isocitrate <=> cis-Aconitate + H2O (R01900, EC 4.2.1.3). Catalysed by aconitate hydratase: acnA. Alternatively: Citrate <=> Isocitrate (R01324, EC 4.2.1.3). Catalysed by aconitate hydratase: acnA.
3) Isocitrate <=> 2-Oxoglutarate. Isocitrate + NADP+ <=> Oxalosuccinate + NADPH + H+ (R01899, EC 1.1.1.42). Catalysed by isocitrate dehydrogenase: icd (MODMU_4824). Then: Oxalosuccinate <=> 2-Oxoglutarate + CO2 (R00268, EC 1.1.1.42). Catalysed by isocitrate dehydrogenase: icd. Alternatively: Isocitrate + NADP+ <=> 2-Oxoglutarate + CO2 + NADPH + H+ (R00267, EC 1.1.1.42). Catalysed by isocitrate dehydrogenase: icd.
4) 2-Oxoglutarate + Enzyme N6-(lipoyl)lysine => [Dihydrolipoyllysine-residue succinyltransferase] S-succinyldihydrolipoyllysine. 2-Oxoglutarate + Thiamin diphosphate <=> 3-Carboxy-1-hydroxypropyl-ThPP + CO2 (R00621, EC 1.2.4.2). Catalysed by multifunctional 2-oxoglutarate metabolism enzyme: sucA (MODMU_4568). Then: 3-Carboxy-1-hydroxypropyl-ThPP + Enzyme N6-(lipoyl)lysine <=> [Dihydrolipoyllysine-residue succinyltransferase] S-succinyldihydrolipoyllysine + Thiamin diphosphate (R03316, EC 1.2.4.2). Catalysed by multifunctional 2-oxoglutarate metabolism enzyme: sucA. Alternatively: 2-Oxoglutarate + Enzyme N6-(lipoyl)lysine <=> [Dihydrolipoyllysine-residue succinyltransferase] S-succinyldihydrolipoyllysine + CO2 (R01700, EC 1.2.4.2). Catalysed by multifunctional 2-oxoglutarate metabolism enzyme: sucA.
5) [Dihydrolipoyllysine-residue succinyltransferase] S-succinyldihydrolipoyllysine => Succinyl-CoA + Enzyme N6-(dihydrolipoyl)lysine. Succinyl-CoA + Enzyme N6-(dihydrolipoyl)lysine <=> CoA + [Dihydrolipoyllysine-residue succinyltransferase] S-succinyldihydrolipoyllysine (R02570, EC 2.3.1.61). Catalysed by multifunctional 2-oxoglutarate metabolism enzyme: sucA.
6) Enzyme N6-(dihydrolipoyl)lysine <=> Enzyme N6-(lipoyl)lysine. Enzyme N6-(dihydrolipoyl)lysine + NAD+ <=> Enzyme N6-(lipoyl)lysine + NADH + H+ (R07618, EC 1.8.1.4). Catalysed by dihydrolipoyl dehydrogenase: MODMU_1659, bfmBC (MODMU_3549).
Alternative to steps 4-5: 2-Oxoglutarate <=> Succinyl-CoA. 2 Reduced ferredoxin + Succinyl-CoA + CO2 + 2 H+ <=> 2 Oxidized ferredoxin + 2-Oxoglutarate + CoA (R01197, EC 1.2.7.11, 1.2.7.3). Catalysed by 2-oxoglutarate/2-oxoacid ferredoxin oxidoreductase subunit alpha: korA (MODMU_4952); 2-oxoglutarate/2-oxoacid ferredoxin oxidoreductase subunit beta: korB (MODMU_4953).
7) Succinyl-CoA <=> Succinate. ATP + Succinate + CoA <=> ADP + Orthophosphate + Succinyl-CoA (R00405, EC 6.2.1.5). Catalysed by succinyl-CoA synthetase alpha subunit: sucD (MODMU_4834); succinyl-CoA synthetase beta subunit: sucC (MODMU_4835).
8) Succinate <=> Fumarate. Quinone + Succinate <=> Hydroquinone + Fumarate (R02164, EC 1.3.5.1). Catalysed by succinate dehydrogenase flavoprotein subunit: sdhA (MODMU_1105), MODMU_2424; succinate dehydrogenase iron-sulfur subunit: sdhB (MODMU_1104), MODMU_2423; succinate dehydrogenase cytochrome b subunit: sdhC (MODMU_1106).
9) Fumarate <=> (S)-Malate. (S)-Malate <=> Fumarate + H2O (R01082, EC 4.2.1.2). Catalysed by fumarate hydratase, class II: fumC (MODMU_1052).
10) (S)-Malate <=> Oxaloacetate. (S)-Malate + NAD+ <=> Oxaloacetate + NADH + H+ (R00342, EC 1.1.1.37). Catalysed by malate dehydrogenase: mdh (MODMU_4825). Alternatively: (S)-Malate + Quinone <=> Oxaloacetate + Hydroquinone (R00361, EC 1.1.5.4). Catalysed by malate dehydrogenase (quinone): mqo (MODMU_3441).

Tetrahydrofolate biosynthesis, GTP => THF (module M00126, complete in this genome):
1) GTP <=> Formamidopyrimidine nucleoside triphosphate. GTP + H2O <=> Formamidopyrimidine nucleoside triphosphate (R00428, EC 3.5.4.16). Catalysed by GTP cyclohydrolase IA: folE (MODMU_0727).
2) Formamidopyrimidine nucleoside triphosphate <=> 2,5-Diaminopyrimidine nucleoside triphosphate. Formamidopyrimidine nucleoside triphosphate + H2O <=> 2,5-Diaminopyrimidine nucleoside triphosphate + Formate (R05046, EC 3.5.4.16). Catalysed by GTP cyclohydrolase IA: folE.
3) 2,5-Diaminopyrimidine nucleoside triphosphate <=> 2,5-Diamino-6-(5'-triphosphoryl-3',4'-trihydroxy-2'-oxopentyl)-amino-4-oxopyrimidine (R05048, EC 3.5.4.16). Catalysed by GTP cyclohydrolase IA: folE.
4) 2,5-Diamino-6-(5'-triphosphoryl-3',4'-trihydroxy-2'-oxopentyl)-amino-4-oxopyrimidine <=> 7,8-Dihydroneopterin 3'-triphosphate. 7,8-Dihydroneopterin 3'-triphosphate + H2O <=> 2,5-Diamino-6-(5'-triphosphoryl-3',4'-trihydroxy-2'-oxopentyl)-amino-4-oxopyrimidine (R04639, EC 3.5.4.16). Catalysed by GTP cyclohydrolase IA: folE.
5) 7,8-Dihydroneopterin 3'-triphosphate <=> Dihydroneopterin phosphate. Reaction R04638. No gene is listed for this step.
6) Dihydroneopterin phosphate <=> 7,8-Dihydroneopterin. Reaction R04621. No gene is listed for this step.
Alternative to steps 5-6: 7,8-Dihydroneopterin 3'-triphosphate <=> 7,8-Dihydroneopterin. 7,8-Dihydroneopterin 3'-triphosphate + 3 H2O <=> 7,8-Dihydroneopterin + 3 Orthophosphate (R04620, EC 3.1.3.1). Catalysed by alkaline phosphatase: phoA (MODMU_2822), MODMU_4226; alkaline phosphatase D: MODMU_2137.
7) 7,8-Dihydroneopterin <=> 6-(Hydroxymethyl)-7,8-dihydropterin. 7,8-Dihydroneopterin <=> Glycolaldehyde + 6-(Hydroxymethyl)-7,8-dihydropterin (R03504, EC 4.1.2.25). Catalysed by 7,8-dihydroneopterin aldolase/epimerase/oxygenase: folB (MODMU_0729).
8) 6-(Hydroxymethyl)-7,8-dihydropterin <=> 6-Hydroxymethyl-7,8-dihydropterin diphosphate. ATP + 6-(Hydroxymethyl)-7,8-dihydropterin <=> AMP + 6-Hydroxymethyl-7,8-dihydropterin diphosphate (R03503, EC 2.7.6.3). Catalysed by 2-amino-4-hydroxy-6-hydroxymethyldihydropteridine diphosphokinase: folK (MODMU_0730).
9) From the product of step 7: 6-(Hydroxymethyl)-7,8-dihydropterin <=> Dihydropteroate. 6-(Hydroxymethyl)-7,8-dihydropterin + 4-Aminobenzoate <=> Dihydropteroate + H2O (R03066, EC 2.5.1.15). Catalysed by dihydropteroate synthase: folP (MODMU_0310), folP (MODMU_0728), MODMU_3079.
10) From the product of step 8: 6-Hydroxymethyl-7,8-dihydropterin diphosphate <=> Dihydropteroate. 6-Hydroxymethyl-7,8-dihydropterin diphosphate + 4-Aminobenzoate <=> Diphosphate + Dihydropteroate (R03067, EC 2.5.1.15). Catalysed by dihydropteroate synthase: folP, MODMU_3079.
11) Dihydropteroate <=> Dihydrofolate. ATP + Dihydropteroate + L-Glutamate <=> ADP + Orthophosphate + Dihydrofolate (R02237, EC 6.3.2.12, 6.3.2.17). Catalysed by dihydrofolate synthase / folylpolyglutamate synthase: folC (MODMU_1713).
12) Dihydrofolate <=> Tetrahydrofolate. Tetrahydrofolate + NAD+ <=> Dihydrofolate + NADH + H+ (R00936, EC 1.5.1.3). Catalysed by dihydrofolate reductase: folA (MODMU_4340). Alternatively: Tetrahydrofolate + NADP+ <=> Dihydrofolate + NADPH + H+ (R00939, EC 1.5.1.3). Catalysed by dihydrofolate reductase: folA.

Pentose phosphate pathway (Pentose phosphate cycle) (module M00004, complete in this genome):
1) beta-D-Glucose 6-phosphate <=> D-Glucono-1,5-lactone 6-phosphate. beta-D-Glucose 6-phosphate + NADP+ <=> D-Glucono-1,5-lactone 6-phosphate + NADPH + H+ (R02736, EC 1.1.1.363, 1.1.1.49). Catalysed by glucose-6-phosphate 1-dehydrogenase: MODMU_0821, MODMU_2252, MODMU_3035, zwf (MODMU_3621). Alternatively: beta-D-Glucose 6-phosphate + NAD+ <=> D-Glucono-1,5-lactone 6-phosphate + NADH + H+ (R10907, EC 1.1.1.363). Catalysed by glucose-6-phosphate 1-dehydrogenase: MODMU_0821, MODMU_2252, MODMU_3035, zwf.
2) D-Glucono-1,5-lactone 6-phosphate <=> 6-Phospho-D-gluconate. D-Glucono-1,5-lactone 6-phosphate + H2O <=> 6-Phospho-D-gluconate (R02035, EC 3.1.1.31). Catalysed by 6-phosphogluconolactonase: pgl (MODMU_3623).
3) 6-Phospho-D-gluconate <=> D-Ribulose 5-phosphate. 6-Phospho-D-gluconate + NADP+ <=> D-Ribulose 5-phosphate + CO2 + NADPH + H+ (R01528, EC 1.1.1.44). Catalysed by 6-phosphogluconate dehydrogenase: gndA (MODMU_0004), gnd (MODMU_1399). Alternatively: 6-Phospho-D-gluconate + NAD+ <=> D-Ribulose 5-phosphate + CO2 + NADH + H+ (R10221, EC 1.1.1.343). Catalysed by 6-phosphogluconate dehydrogenase: gndA, gnd.
4) D-Ribulose 5-phosphate <=> D-Xylulose 5-phosphate (R01529, EC 5.1.3.1). Catalysed by ribulose-phosphate 3-epimerase: rpe (MODMU_3301).
5) From the product of step 3: D-Ribulose 5-phosphate <=> D-Ribose 5-phosphate. D-Ribose 5-phosphate <=> D-Ribulose 5-phosphate (R01056, EC 5.3.1.6). Catalysed by ribose 5-phosphate isomerase B: rpiB (MODMU_1558).
6) D-Ribose 5-phosphate + D-Xylulose 5-phosphate <=> Sedoheptulose 7-phosphate + D-Glyceraldehyde 3-phosphate. Sedoheptulose 7-phosphate + D-Glyceraldehyde 3-phosphate <=> D-Ribose 5-phosphate + D-Xylulose 5-phosphate (R01641, EC 2.2.1.1). Catalysed by transketolase: MODMU_2908, MODMU_2909, tkt (MODMU_3619).
7) Sedoheptulose 7-phosphate + D-Glyceraldehyde 3-phosphate <=> D-Erythrose 4-phosphate + D-Fructose 6-phosphate (R08575, EC 2.2.1.2). Catalysed by transaldolase: talB (MODMU_2362), tal (MODMU_3620).
8) D-Erythrose 4-phosphate + D-Xylulose 5-phosphate <=> D-Fructose 6-phosphate + D-Glyceraldehyde 3-phosphate. D-Fructose 6-phosphate + D-Glyceraldehyde 3-phosphate <=> D-Erythrose 4-phosphate + D-Xylulose 5-phosphate (R01067, EC 2.2.1.1). Catalysed by transketolase: MODMU_2908, MODMU_2909, tkt.
9) D-Fructose 6-phosphate <=> alpha-D-Glucose 6-phosphate. alpha-D-Glucose 6-phosphate <=> D-Fructose 6-phosphate (R13199, EC 5.3.1.9). Catalysed by glucose-6-phosphate isomerase: pgi (MODMU_4321).
10) alpha-D-Glucose 6-phosphate <=> beta-D-Glucose 6-phosphate (R02739, EC 5.3.1.9). Catalysed by glucose-6-phosphate isomerase: pgi.

Valine/isoleucine biosynthesis, pyruvate => valine / 2-oxobutanoate => isoleucine (module M00019, complete in this genome):
1) Pyruvate <=> (S)-2-Acetolactate. (S)-2-Acetolactate + CO2 <=> 2 Pyruvate (R00226, EC 2.2.1.6). Catalysed by acetolactate synthase I/II/III large subunit: MODMU_1205, ilvI (MODMU_4480); acetolactate synthase I/III small subunit: ilvH (MODMU_4479).
2) (S)-2-Acetolactate <=> 3-Hydroxy-3-methyl-2-oxobutanoic acid (R05071, EC 1.1.1.86). Catalysed by ketol-acid reductoisomerase: ilvC (MODMU_4478).
3) 3-Hydroxy-3-methyl-2-oxobutanoic acid => (R)-2,3-Dihydroxy-3-methylbutanoate. (R)-2,3-Dihydroxy-3-methylbutanoate + NADP+ <=> 3-Hydroxy-3-methyl-2-oxobutanoic acid + NADPH + H+ (R04440, EC 1.1.1.86). Catalysed by ketol-acid reductoisomerase: ilvC.
Alternative to steps 2-3: (S)-2-Acetolactate => (R)-2,3-Dihydroxy-3-methylbutanoate. (R)-2,3-Dihydroxy-3-methylbutanoate + NADP+ <=> (S)-2-Acetolactate + NADPH + H+ (R04439, EC 1.1.1.86). Catalysed by ketol-acid reductoisomerase: ilvC.
4) (R)-2,3-Dihydroxy-3-methylbutanoate <=> 3-Methyl-2-oxobutanoic acid. (R)-2,3-Dihydroxy-3-methylbutanoate <=> 3-Methyl-2-oxobutanoic acid + H2O (R04441, EC 4.2.1.9). Catalysed by dihydroxy-acid dehydratase: ilvD (MODMU_4483).
5) 3-Methyl-2-oxobutanoic acid <=> L-Valine. L-Valine + 2-Oxoglutarate <=> 3-Methyl-2-oxobutanoic acid + L-Glutamate (R01214, EC 2.6.1.42). Catalysed by branched-chain amino acid aminotransferase: ilvE (MODMU_4366).
6) New starting compound: 2-Oxobutanoate <=> (S)-2-Aceto-2-hydroxybutanoate. Pyruvate + 2-Oxobutanoate <=> (S)-2-Aceto-2-hydroxybutanoate + CO2 (R08648, EC 2.2.1.6). Catalysed by acetolactate synthase I/II/III large subunit: MODMU_1205, ilvI; acetolactate synthase I/III small subunit: ilvH.
7) (S)-2-Aceto-2-hydroxybutanoate <=> (R)-3-Hydroxy-3-methyl-2-oxopentanoate (R05069, EC 1.1.1.86). Catalysed by ketol-acid reductoisomerase: ilvC.
8) (R)-3-Hydroxy-3-methyl-2-oxopentanoate => (R)-2,3-Dihydroxy-3-methylpentanoate. (R)-2,3-Dihydroxy-3-methylpentanoate + NADP+ <=> (R)-3-Hydroxy-3-methyl-2-oxopentanoate + NADPH + H+ (R05068, EC 1.1.1.86). Catalysed by ketol-acid reductoisomerase: ilvC.
9) (R)-2,3-Dihydroxy-3-methylpentanoate <=> (S)-3-Methyl-2-oxopentanoic acid. (R)-2,3-Dihydroxy-3-methylpentanoate <=> (S)-3-Methyl-2-oxopentanoic acid + H2O (R05070, EC 4.2.1.9). Catalysed by dihydroxy-acid dehydratase: ilvD.
10) (S)-3-Methyl-2-oxopentanoic acid <=> L-Isoleucine. L-Isoleucine + 2-Oxoglutarate <=> (S)-3-Methyl-2-oxopentanoic acid + L-Glutamate (R02199, EC 2.6.1.42). Catalysed by branched-chain amino acid aminotransferase: ilvE.

De novo purine biosynthesis, PRPP + glutamine => IMP (module M00048, complete in this genome):
1) 5-Phospho-alpha-D-ribose 1-diphosphate + L-Glutamine <=> 5-Phosphoribosylamine. 5-Phosphoribosylamine + Diphosphate + L-Glutamate <=> L-Glutamine + 5-Phospho-alpha-D-ribose 1-diphosphate + H2O (R01072, EC 2.4.2.14). Catalysed by amidophosphoribosyltransferase: purF (MODMU_5126).
2) 5-Phosphoribosylamine <=> 5'-Phosphoribosylglycinamide. ATP + 5-Phosphoribosylamine + Glycine <=> ADP + Orthophosphate + 5'-Phosphoribosylglycinamide (R04144, EC 6.3.4.13). Catalysed by phosphoribosylamine---glycine ligase: purD (MODMU_5141).
3) 5'-Phosphoribosylglycinamide <=> 5'-Phosphoribosyl-N-formylglycinamide. 10-Formyltetrahydrofolate + 5'-Phosphoribosylglycinamide <=> Tetrahydrofolate + 5'-Phosphoribosyl-N-formylglycinamide (R04325, EC 2.1.2.2). Catalysed by phosphoribosylglycinamide formyltransferase 1: purN (MODMU_4831).
4) 5'-Phosphoribosyl-N-formylglycinamide <=> 2-(Formamido)-N1-(5'-phosphoribosyl)acetamidine. ATP + 5'-Phosphoribosyl-N-formylglycinamide + L-Glutamine + H2O <=> ADP + Orthophosphate + 2-(Formamido)-N1-(5'-phosphoribosyl)acetamidine + L-Glutamate (R04463, EC 6.3.5.3). Catalysed by phosphoribosylformylglycinamidine synthase subunit PurS: purS (MODMU_5134); phosphoribosylformylglycinamidine synthase subunit PurQ / glutaminase: purQ (MODMU_5133); phosphoribosylformylglycinamidine synthase subunit PurL: purL (MODMU_5132).
5) 2-(Formamido)-N1-(5'-phosphoribosyl)acetamidine <=> Aminoimidazole ribotide. ATP + 2-(Formamido)-N1-(5'-phosphoribosyl)acetamidine <=> ADP + Orthophosphate + Aminoimidazole ribotide (R04208, EC 6.3.3.1). Catalysed by phosphoribosylformylglycinamidine cyclo-ligase: purM (MODMU_5125).
6) Aminoimidazole ribotide <=> 5-Carboxyamino-1-(5-phospho-D-ribosyl)imidazole. ATP + Aminoimidazole ribotide + HCO3- <=> ADP + Orthophosphate + 5-Carboxyamino-1-(5-phospho-D-ribosyl)imidazole (R07404, EC 6.3.4.18). Catalysed by 5-(carboxyamino)imidazole ribonucleotide synthase: purK (MODMU_4744).
7) 5-Carboxyamino-1-(5-phospho-D-ribosyl)imidazole <=> 1-(5-Phospho-D-ribosyl)-5-amino-4-imidazolecarboxylate (R07405, EC 5.4.99.18). Catalysed by 5-(carboxyamino)imidazole ribonucleotide mutase: purE (MODMU_4743).
8) 1-(5-Phospho-D-ribosyl)-5-amino-4-imidazolecarboxylate <=> 1-(5'-Phosphoribosyl)-5-amino-4-(N-succinocarboxamide)-imidazole. ATP + 1-(5-Phospho-D-ribosyl)-5-amino-4-imidazolecarboxylate + L-Aspartate <=> ADP + Orthophosphate + 1-(5'-Phosphoribosyl)-5-amino-4-(N-succinocarboxamide)-imidazole (R04591, EC 6.3.2.6). Catalysed by phosphoribosylaminoimidazole-succinocarboxamide synthase: purC (MODMU_5136).
9) 1-(5'-Phosphoribosyl)-5-amino-4-(N-succinocarboxamide)-imidazole <=> 1-(5'-Phosphoribosyl)-5-amino-4-imidazolecarboxamide. 1-(5'-Phosphoribosyl)-5-amino-4-(N-succinocarboxamide)-imidazole <=> Fumarate + 1-(5'-Phosphoribosyl)-5-amino-4-imidazolecarboxamide (R04559, EC 4.3.2.2). Catalysed by adenylosuccinate lyase: purB (MODMU_5137).
10) 1-(5'-Phosphoribosyl)-5-amino-4-imidazolecarboxamide <=> 1-(5'-Phosphoribosyl)-5-formamido-4-imidazolecarboxamide. 10-Formyltetrahydrofolate + 1-(5'-Phosphoribosyl)-5-amino-4-imidazolecarboxamide <=> Tetrahydrofolate + 1-(5'-Phosphoribosyl)-5-formamido-4-imidazolecarboxamide (R04560, EC 2.1.2.3). Catalysed by phosphoribosylaminoimidazolecarboxamide formyltransferase / IMP cyclohydrolase: purH (MODMU_4830).
11) 1-(5'-Phosphoribosyl)-5-formamido-4-imidazolecarboxamide <=> IMP. IMP + H2O <=> 1-(5'-Phosphoribosyl)-5-formamido-4-imidazolecarboxamide (R01127, EC 3.5.4.10). Catalysed by phosphoribosylaminoimidazolecarboxamide formyltransferase / IMP cyclohydrolase: purH.

Glycolysis (Embden-Meyerhof pathway), glucose => pyruvate (module M00001, complete in this genome):
1) alpha-D-Glucose <=> alpha-D-Glucose 6-phosphate. ATP + alpha-D-Glucose <=> ADP + alpha-D-Glucose 6-phosphate (R01786, EC 2.7.1.2). Catalysed by glucokinase: glcK (MODMU_3516). Alternatively: Polyphosphate + alpha-D-Glucose <=> Polyphosphate + alpha-D-Glucose 6-phosphate (R02189, EC 2.7.1.63). Catalysed by polyphosphate glucokinase: ppgK (MODMU_3932).
2) alpha-D-Glucose 6-phosphate <=> D-Fructose 6-phosphate. Reaction R13199 (pgi), as in step 9 of module M00004.
3) D-Fructose 6-phosphate <=> D-Fructose 1,6-bisphosphate. ATP + D-Fructose 6-phosphate <=> ADP + D-Fructose 1,6-bisphosphate (R00756, EC 2.7.1.11). Catalysed by ATP-dependent phosphofructokinase / diphosphate-dependent phosphofructokinase: pfkA (MODMU_0037), pfkA (MODMU_3509).
4) D-Fructose 1,6-bisphosphate <=> Glycerone phosphate + D-Glyceraldehyde 3-phosphate (R01068, EC 4.1.2.13). Catalysed by fructose-bisphosphate aldolase, class II: fba (MODMU_5150).
5) Glycerone phosphate <=> D-Glyceraldehyde 3-phosphate. D-Glyceraldehyde 3-phosphate <=> Glycerone phosphate (R01015, EC 5.3.1.1). Catalysed by triosephosphate isomerase (TIM): tpiA (MODMU_3627).
6) D-Glyceraldehyde 3-phosphate <=> 3-Phospho-D-glyceroyl phosphate. D-Glyceraldehyde 3-phosphate + Orthophosphate + NAD+ <=> 3-Phospho-D-glyceroyl phosphate + NADH + H+ (R01061, EC 1.2.1.12). Catalysed by glyceraldehyde 3-phosphate dehydrogenase (phosphorylating): gapA (MODMU_3629).
7) 3-Phospho-D-glyceroyl phosphate <=> 3-Phospho-D-glycerate. ATP + 3-Phospho-D-glycerate <=> ADP + 3-Phospho-D-glyceroyl phosphate (R01512, EC 2.7.2.3). Catalysed by phosphoglycerate kinase: pgk (MODMU_3628).
8) 3-Phospho-D-glycerate <=> 2-Phospho-D-glycerate. 2-Phospho-D-glycerate <=> 3-Phospho-D-glycerate (R01518, EC 5.4.2.11). Catalysed by 2,3-bisphosphoglycerate-dependent phosphoglycerate mutase: gpmA (MODMU_5016); 2,3-bisphosphoglycerate-dependent phosphoglycerate mutase: MODMU_0671, MODMU_2391.
9) 2-Phospho-D-glycerate <=> Phosphoenolpyruvate. 2-Phospho-D-glycerate <=> Phosphoenolpyruvate + H2O (R00658, EC 4.2.1.11). Catalysed by enolase 1/2/3: eno (MODMU_0975).
10) Phosphoenolpyruvate <=> Pyruvate. ATP + Pyruvate <=> ADP + Phosphoenolpyruvate (R00200, EC 2.7.1.40). Catalysed by pyruvate kinase: pyk (MODMU_3401).

Histidine biosynthesis, PRPP => histidine (module M00026, complete in this genome):
1) 5-Phospho-alpha-D-ribose 1-diphosphate <=> 1-(5-Phospho-D-ribosyl)-ATP. 1-(5-Phospho-D-ribosyl)-ATP + Diphosphate <=> ATP + 5-Phospho-alpha-D-ribose 1-diphosphate (R01071, EC 2.4.2.17). Catalysed by ATP phosphoribosyltransferase: hisG (MODMU_3295).
2) 1-(5-Phospho-D-ribosyl)-ATP <=> Phosphoribosyl-AMP. 1-(5-Phospho-D-ribosyl)-ATP + H2O <=> Phosphoribosyl-AMP + Diphosphate (R04035, EC 3.6.1.31). Catalysed by phosphoribosyl-ATP pyrophosphohydrolase: hisE (MODMU_3296).
3) Phosphoribosyl-AMP <=> 5-(5-Phospho-D-ribosylaminoformimino)-1-(5-phosphoribosyl)-imidazole-4-carboxamide. Phosphoribosyl-AMP + H2O <=> 5-(5-Phospho-D-ribosylaminoformimino)-1-(5-phosphoribosyl)-imidazole-4-carboxamide (R04037, EC 3.5.4.19). Catalysed by phosphoribosyl-AMP cyclohydrolase: hisI (MODMU_3410).
4) 5-(5-Phospho-D-ribosylaminoformimino)-1-(5-phosphoribosyl)-imidazole-4-carboxamide <=> N-(5'-Phospho-D-1'-ribulosylformimino)-5-amino-1-(5''-phospho-D-ribosyl)-4-imidazolecarboxamide (R04640, EC 5.3.1.16). Catalysed by phosphoribosyl isomerase A: priA (MODMU_3422).
5) N-(5'-Phospho-D-1'-ribulosylformimino)-5-amino-1-(5''-phospho-D-ribosyl)-4-imidazolecarboxamide <=> D-erythro-1-(Imidazol-4-yl)glycerol 3-phosphate. N-(5'-Phospho-D-1'-ribulosylformimino)-5-amino-1-(5''-phospho-D-ribosyl)-4-imidazolecarboxamide + L-Glutamine <=> D-erythro-1-(Imidazol-4-yl)glycerol 3-phosphate + 1-(5'-Phosphoribosyl)-5-amino-4-imidazolecarboxamide + L-Glutamate (R04558, EC 4.3.2.10). Catalysed by imidazole glycerol-phosphate synthase subunit HisF: hisF (MODMU_3420); imidazole glycerol-phosphate synthase subunit HisH: hisH (MODMU_3426).
6) D-erythro-1-(Imidazol-4-yl)glycerol 3-phosphate <=> 3-(Imidazol-4-yl)-2-oxopropyl phosphate. D-erythro-1-(Imidazol-4-yl)glycerol 3-phosphate <=> 3-(Imidazol-4-yl)-2-oxopropyl phosphate + H2O (R03457, EC 4.2.1.19). Catalysed by imidazoleglycerol-phosphate dehydratase: hisB (MODMU_3431).
7) 3-(Imidazol-4-yl)-2-oxopropyl phosphate <=> L-Histidinol phosphate. L-Histidinol phosphate + 2-Oxoglutarate <=> 3-(Imidazol-4-yl)-2-oxopropyl phosphate + L-Glutamate (R03243, EC 2.6.1.9). Catalysed by histidinol-phosphate aminotransferase: MODMU_0619, hisC (MODMU_3432), hisC (MODMU_4819).
8) L-Histidinol phosphate <=> L-Histidinol. L-Histidinol phosphate + H2O <=> L-Histidinol + Orthophosphate (R03013, EC 3.1.3.15). Catalysed by histidinol-phosphatase (PHP family): MODMU_0180; histidinol-phosphatase: MODMU_4598.
9) L-Histidinol <=> L-Histidinal. L-Histidinol + NAD+ <=> L-Histidinal + NADH + H+ (R03012, EC 1.1.1.23). Catalysed by histidinol dehydrogenase: hisD (MODMU_3433).
10) L-Histidinal <=> L-Histidine. L-Histidinal + H2O + NAD+ <=> L-Histidine + NADH + H+ (R01163, EC 1.1.1.23). Catalysed by histidinol dehydrogenase: hisD.

Lysine biosynthesis, succinyl-DAP pathway, aspartate => lysine (module M00016, complete in this genome):
1) L-Aspartate <=> 4-Phospho-L-aspartate. ATP + L-Aspartate <=> ADP + 4-Phospho-L-aspartate (R00480, EC 2.7.2.4). Catalysed by aspartate kinase: ask (MODMU_0586).
2) 4-Phospho-L-aspartate <=> L-Aspartate 4-semialdehyde. L-Aspartate 4-semialdehyde + Orthophosphate + NADP+ <=> 4-Phospho-L-aspartate + NADPH + H+ (R02291, EC 1.2.1.11). Catalysed by aspartate-semialdehyde dehydrogenase: asd (MODMU_0587).
3) L-Aspartate 4-semialdehyde <=> (2S,4S)-4-Hydroxy-2,3,4,5-tetrahydrodipicolinate. L-Aspartate 4-semialdehyde + Pyruvate <=> (2S,4S)-4-Hydroxy-2,3,4,5-tetrahydrodipicolinate + H2O (R10147, EC 4.3.3.7). Catalysed by 4-hydroxy-tetrahydrodipicolinate synthase: MODMU_2176, dapA (MODMU_4339).
4) (2S,4S)-4-Hydroxy-2,3,4,5-tetrahydrodipicolinate <=> 2,3,4,5-Tetrahydrodipicolinate. 2,3,4,5-Tetrahydrodipicolinate + NAD+ + H2O <=> (2S,4S)-4-Hydroxy-2,3,4,5-tetrahydrodipicolinate + NADH + H+ (R04198, EC 1.17.1.8). Catalysed by 4-hydroxy-tetrahydrodipicolinate reductase: dapB (MODMU_4360). Alternatively: 2,3,4,5-Tetrahydrodipicolinate + NADP+ + H2O <=> (2S,4S)-4-Hydroxy-2,3,4,5-tetrahydrodipicolinate + NADPH + H+ (R04199, EC 1.17.1.8). Catalysed by 4-hydroxy-tetrahydrodipicolinate reductase: dapB.
5) 2,3,4,5-Tetrahydrodipicolinate <=> N-Succinyl-2-L-amino-6-oxoheptanedioate. Succinyl-CoA + 2,3,4,5-Tetrahydrodipicolinate + H2O <=> CoA + N-Succinyl-2-L-amino-6-oxoheptanedioate (R04365, EC 2.3.1.117). Catalysed by 2,3,4,5-tetrahydropyridine-2,6-dicarboxylate N-succinyltransferase: dapD (MODMU_1146).
6) N-Succinyl-2-L-amino-6-oxoheptanedioate <=> N-Succinyl-LL-2,6-diaminoheptanedioate. N-Succinyl-LL-2,6-diaminoheptanedioate + 2-Oxoglutarate <=> N-Succinyl-2-L-amino-6-oxoheptanedioate + L-Glutamate (R04475, EC 2.6.1.17). Catalysed by acetylornithine/N-succinyldiaminopimelate aminotransferase: argD (MODMU_3213); N-succinyldiaminopimelate aminotransferase: MODMU_2212.
7) N-Succinyl-LL-2,6-diaminoheptanedioate <=> LL-2,6-Diaminoheptanedioate. N-Succinyl-LL-2,6-diaminoheptanedioate + H2O <=> Succinate + LL-2,6-Diaminoheptanedioate (R02734, EC 3.5.1.18). Catalysed by succinyl-diaminopimelate desuccinylase: dapE (MODMU_1147), argE (MODMU_5533).
8) LL-2,6-Diaminoheptanedioate <=> meso-2,6-Diaminoheptanedioate (R02735, EC 5.1.1.7). Catalysed by diaminopimelate epimerase: dapF (MODMU_4293).
9) meso-2,6-Diaminoheptanedioate <=> L-Lysine. meso-2,6-Diaminoheptanedioate <=> L-Lysine + CO2 (R00451, EC 4.1.1.20). Catalysed by diaminopimelate decarboxylase: lysA (MODMU_4560).

Methionine biosynthesis, aspartate => homoserine => methionine (module M00017, complete in this genome):
1) L-Aspartate <=> 4-Phospho-L-aspartate. Reaction R00480 (ask), as in step 1 of module M00016.
2) 4-Phospho-L-aspartate <=> L-Aspartate 4-semialdehyde. Reaction R02291 (asd), as in step 2 of module M00016.
3) L-Aspartate 4-semialdehyde <=> L-Homoserine. L-Homoserine + NAD+ <=> L-Aspartate 4-semialdehyde + NADH + H+ (R01773, EC 1.1.1.3). Catalysed by homoserine dehydrogenase: hom (MODMU_4559). Alternatively: L-Homoserine + NADP+ <=> L-Aspartate 4-semialdehyde + NADPH + H+ (R01775, EC 1.1.1.3). Catalysed by homoserine dehydrogenase: hom.
4) L-Homoserine <=> O-Succinyl-L-homoserine. Succinyl-CoA + L-Homoserine <=> CoA + O-Succinyl-L-homoserine (R01777, EC 2.3.1.46). Catalysed by homoserine O-acetyltransferase/O-succinyltransferase: MODMU_1320, metX (MODMU_5328).
5) O-Succinyl-L-homoserine <=> L-Cystathionine. O-Succinyl-L-homoserine + L-Cysteine <=> L-Cystathionine + Succinate (R03260, EC 2.5.1.48). Catalysed by cystathionine gamma-synthase: metB (MODMU_4606).
6) From the product of step 3: L-Homoserine <=> O-Phospho-L-homoserine. ATP + L-Homoserine <=> ADP + O-Phospho-L-homoserine (R01771, EC 2.7.1.39). Catalysed by homoserine kinase: thrB (MODMU_4557).
7) O-Phospho-L-homoserine <=> L-Cystathionine. Reaction R13363. No gene is listed for this step.
8) L-Cystathionine <=> L-Homocysteine. L-Cystathionine + H2O <=> L-Homocysteine + Ammonia + Pyruvate (R01286, EC 4.4.1.13). Catalysed by cysteine-S-conjugate beta-lyase: MODMU_0219.
9) L-Homocysteine <=> L-Methionine. 5-Methyltetrahydrofolate + L-Homocysteine <=> Tetrahydrofolate + L-Methionine (R00946, EC 2.1.1.13). Catalysed by 5-methyltetrahydrofolate--homocysteine methyltransferase: metH (MODMU_2592). Alternatively: 5-Methyltetrahydropteroyltri-L-glutamate + L-Homocysteine <=> Tetrahydropteroyltri-L-glutamate + L-Methionine (R04405, EC 2.1.1.14). Catalysed by 5-methyltetrahydropteroyltriglutamate--homocysteine methyltransferase: metE (MODMU_1253).

Cobalamin biosynthesis, cobyrinate a,c-diamide => cobalamin (module M00122, complete in this genome):
1) Cob(II)yrinate a,c diamide <=> Adenosyl cobyrinate a,c diamide. 2 ATP + 2 Cob(II)yrinate a,c diamide + [Reduced NADPH---hemoprotein reductase] <=> 2 Triphosphate + 2 Adenosyl cobyrinate a,c diamide + [Oxidized NADPH---hemoprotein reductase] (R12184, EC 2.5.1.17). Catalysed by cob(I)alamin adenosyltransferase: MODMU_4535; cob(I)alamin adenosyltransferase: cobO (MODMU_0625).
2) Adenosyl cobyrinate a,c diamide <=> Adenosyl cobyrinate hexaamide. Adenosyl cobyrinate a,c diamide + 4 L-Glutamine + 4 ATP + 4 H2O <=> Adenosyl cobyrinate hexaamide + 4 L-Glutamate + 4 Orthophosphate + 4 ADP (R05225, EC 6.3.5.10). Catalysed by adenosylcobyric acid synthase: cobQ (MODMU_0638).
3) Adenosyl cobyrinate hexaamide <=> Adenosyl cobinamide. ATP + Adenosyl cobyrinate hexaamide + (R)-1-Aminopropan-2-ol <=> ADP + Orthophosphate + Adenosyl cobinamide (R07302, EC 6.3.1.10). Catalysed by adenosylcobinamide-phosphate synthase: cobD (MODMU_0642).
4) Adenosyl cobinamide <=> Adenosyl cobinamide phosphate. Adenosyl cobinamide + ATP <=> Adenosyl cobinamide phosphate + ADP (R05221, EC 2.7.1.156). Catalysed by adenosylcobinamide kinase / adenosylcobinamide-phosphate guanylyltransferase: cobU (MODMU_0670). Alternatively: Adenosyl cobinamide + GTP <=> Adenosyl cobinamide phosphate + GDP (R06558, EC 2.7.1.156). Catalysed by adenosylcobinamide kinase / adenosylcobinamide-phosphate guanylyltransferase: cobU.
Alternative to steps 3-4: Adenosyl cobyrinate hexaamide <=> Adenosyl cobinamide phosphate. Adenosyl cobyrinate hexaamide + D-1-Aminopropan-2-ol O-phosphate + ATP <=> Adenosyl cobinamide phosphate + ADP + Orthophosphate (R06529, EC 6.3.1.10). Catalysed by adenosylcobinamide-phosphate synthase: cobD.
5) Adenosyl cobinamide phosphate <=> Adenosine-GDP-cobinamide. Adenosyl cobinamide phosphate + GTP <=> Adenosine-GDP-cobinamide + Diphosphate (R05222, EC 2.7.7.62). Catalysed by adenosylcobinamide kinase / adenosylcobinamide-phosphate guanylyltransferase: cobU.
6) New starting compound: Dimethylbenzimidazole <=> N1-(5-Phospho-alpha-D-ribosyl)-5,6-dimethylbenzimidazole. Nicotinate D-ribonucleotide + Dimethylbenzimidazole <=> Nicotinate + N1-(5-Phospho-alpha-D-ribosyl)-5,6-dimethylbenzimidazole + H+ (R04148, EC 2.4.2.21). Catalysed by nicotinate-nucleotide--dimethylbenzimidazole phosphoribosyltransferase: cobT (MODMU_0618).
7) N1-(5-Phospho-alpha-D-ribosyl)-5,6-dimethylbenzimidazole <=> alpha-Ribazole. N1-(5-Phospho-alpha-D-ribosyl)-5,6-dimethylbenzimidazole + H2O <=> alpha-Ribazole + Orthophosphate (R04594, EC 3.1.3.73). Catalysed by ribonuclease H / adenosylcobalamin/alpha-ribazole phosphatase: gpmB (MODMU_1871).
8) Adenosine-GDP-cobinamide + alpha-Ribazole <=> Cobamide coenzyme. Cobamide coenzyme + GMP <=> Adenosine-GDP-cobinamide + alpha-Ribazole (R05223, EC 2.7.8.26). Catalysed by adenosylcobinamide-GDP ribazoletransferase: cobS (MODMU_0669).

Leucine degradation, leucine => acetoacetate + acetyl-CoA (module M00036, complete in this genome):
1) L-Leucine <=> 4-Methyl-2-oxopentanoate. L-Leucine + 2-Oxoglutarate <=> 4-Methyl-2-oxopentanoate + L-Glutamate (R01090, EC 2.6.1.42). Catalysed by branched-chain amino acid aminotransferase: ilvE.
2) 4-Methyl-2-oxopentanoate + Enzyme N6-(lipoyl)lysine => [Dihydrolipoyllysine-residue (2-methylpropanoyl)transferase] S-(3-methylbutanoyl)dihydrolipoyllysine. 4-Methyl-2-oxopentanoate + Thiamin diphosphate <=> 3-Methyl-1-hydroxybutyl-ThPP + CO2 (R07601, EC 1.2.4.4). Catalysed by 2-oxoisovalerate dehydrogenase E1 component subunit alpha: pdhA (MODMU_5240); 2-oxoisovalerate dehydrogenase E1 component subunit beta: pdhB (MODMU_5239). Then: 3-Methyl-1-hydroxybutyl-ThPP + Enzyme N6-(lipoyl)lysine <=> [Dihydrolipoyllysine-residue (2-methylpropanoyl)transferase] S-(3-methylbutanoyl)dihydrolipoyllysine + Thiamin diphosphate (R07602, EC 1.2.4.4). Catalysed by 2-oxoisovalerate dehydrogenase E1 component subunit alpha: pdhA; 2-oxoisovalerate dehydrogenase E1 component subunit beta: pdhB.
3) [Dihydrolipoyllysine-residue (2-methylpropanoyl)transferase] S-(3-methylbutanoyl)dihydrolipoyllysine <=> 3-Methylbutanoyl-CoA + Enzyme N6-(dihydrolipoyl)lysine. 3-Methylbutanoyl-CoA + Enzyme N6-(dihydrolipoyl)lysine <=> CoA + [Dihydrolipoyllysine-residue (2-methylpropanoyl)transferase] S-(3-methylbutanoyl)dihydrolipoyllysine (R04097, EC 2.3.1.168). Catalysed by 2-oxoisovalerate dehydrogenase E2 component (dihydrolipoyl transacylase): pdhC (MODMU_5238).
